A KEGG organism pathway
Organism: Sedimentibacter sp. MB35-C1 (Prokaryotes > Bacteria > other Bacillota > Sedimentibacter)
The steps and any description are KEGG's general ones. This genome's genes are matched to them by orthology.
Only part of this genome's gene assignments is listed here.

[Genes]
* secA (RBQ61_07600): preprotein translocase subunit SecA [K03070; EC 7.4.2.8]
* secE (RBQ61_13725): preprotein translocase subunit SecE [K03073]
* secF (RBQ61_02155): preprotein translocase subunit SecF [K03074]
* secG (RBQ61_12115): preprotein translocase subunit SecG [K03075]
* secY (RBQ61_13550): preprotein translocase subunit SecY [K03076]
* lepB (RBQ61_09075): signal peptidase I [K03100; EC 3.4.21.89]
* lspA (RBQ61_10140): signal peptidase II [K03101; EC 3.4.23.36]
* ffh (RBQ61_11735): signal recognition particle subunit SRP54 [K03106; EC 3.6.5.4]
* ftsY (RBQ61_11745): fused signal recognition particle receptor [K03110]
* tatC (RBQ61_00185): sec-independent protein translocase protein TatC [K03118]
* yajC (RBQ61_09210): preprotein translocase subunit YajC [K03210]

This pathway is Protein export - Sedimentibacter sp. MB35-C1.
KEGG pathway sedm03060
Class: Genetic Information Processing > Folding, sorting and degradation
